# Cardiolipin Biosynthesis CL(18:2(9Z,12Z)/14:0/14:0/22:5(7Z,10Z,13Z,16Z,19Z)) (SMP0216638)

Organism: Homo sapiens
Category: Metabolite Pathway / Metabolic

## Summary
Cardiolipin (CL) is an important component of the inner mitochondrial membrane where it constitutes about 20% of the total lipid composition. It is essential for the optimal function of numerous enzymes that are involved in mitochondrial energy metabolism (Wikipedia). Cardiolipin biosynthesis occurs mainly in the mitochondria, but there also exists an alternative synthesis route for CDP-diacylglycerol that takes place in the endoplasmic reticulum. This second route may supplement this pathway. All membrane-localized enzymes are coloured dark green in the image. First, dihydroxyacetone phosphate (or glycerone phosphate) from glycolysis is used by the cytosolic enzyme glycerol-3-phosphate dehydrogenase [NAD(+)] to synthesize sn-glycerol 3-phosphate. Second, the mitochondrial outer membrane enzyme glycerol-3-phosphate acyltransferase esterifies an acyl-group to the sn-1 position of sn-glycerol 3-phosphate to form 1-acyl-sn-glycerol 3-phosphate (lysophosphatidic acid or LPA). Third, the enzyme 1-acyl-sn-glycerol-3-phosphate acyltransferase converts LPA into phosphatidic acid (PA or 1,2-diacyl-sn-glycerol 3-phosphate) by esterifying an acyl-group to the sn-2 position of the glycerol backbone. PA is then transferred to the inner mitochondrial membrane to continue cardiolipin synthesis. Fourth, magnesium-dependent phosphatidate cytidylyltransferase catalyzes the conversion of PA into CDP-diacylglycerol. Fifth, CDP-diacylglycerol--glycerol-3-phosphate 3-phosphatidyltransferase synthesizes phosphatidylglycerophosphate (PGP). Sixth, phosphatidylglycerophosphatase and protein-tyrosine phosphatase dephosphorylates PGP to form phosphatidylglycerol (PG). Last, cardiolipin synthase catalyzes the synthesis of cardiolipin by transferring a phosphatidyl group from a second CDP-diacylglycerol to PG. It requires a divalent metal cation cofactor.

## References
PMID 16678169, PMID 21173190, PMID 22409430, PMID 16460752, PMID 24549054, PMID 7772607, PMID 14702039, PMID 17974005